One subsystem of bin_026 (David-Lee86/min-com-choc), a genome-scale metabolic model of an organism or community that the file does not name: 4 reactions and 3 genes.

- a [biotin carboxyl-carrier protein]-L-lysine + biotin + ATP => diphosphate + AMP + a [biotin carboxyl-carrier protein]-N6-biotinyl-L-lysine + H+ in the cytosol. Biotin holoenzyme synthetase, encoded by bin_026_contig385_1533_2411_+.
- 2 a [biotin carboxyl-carrier protein]-N6-biotinyl-L-lysine => a [biotin carboxyl-carrier-protein dimer]-N6-biotinyl-L-lysine in the cytosol. RXN-7101, no gene assigned.
- a [biotin carboxyl-carrier-protein dimer]-N6-biotinyl-L-lysine + hydrogencarbonate + ATP => phosphate + a [carboxyl-carrier protein dimer]-N6-carboxybiotinyl-L-lysine + ADP + H+ in the cytosol. biotin carboxylase, no gene assigned.
- acetyl-CoA + a [carboxyl-carrier protein dimer]-N6-carboxybiotinyl-L-lysine => malonyl-CoA + a [biotin carboxyl-carrier-protein dimer]-N6-biotinyl-L-lysine in the cytosol. RXN0-5055, encoded by (bin_026_contig286_4726_4968_-) or (bin_026_contig286_5068_5532_-).

Genes: bin_026_contig385_1533_2411_+, bin_026_contig286_4726_4968_-, bin_026_contig286_5068_5532_-

Subsystem: biotin-carboxyl carrier protein assembly